SRR9275386.asm1 (Gibbons-Lab/2021_microbiome_course_data): Glycine and Serine Metabolism
Organism: an organism or community that the file does not name
13 reactions and 17 genes.
The model file names no subsystems; reactions are grouped by the subsystem or pathway that their identifiers have in BiGG, VMH, KEGG or MetaCyc, so a group may be only a fragment of its pathway.

- (S)-2-Hydroxyglutarate + NAD+ ⇌ 2-Oxoglutarate + H+ + NADH in the cytosol. (S)-alpha-hydroxyglutarate dehydrogenase (EC 1.1.1.272, 1.1.1.399), encoded by k141_250_15.
- NADP+ + D-Serine ⇌ 2-Aminomalonate semialdehyde + H+ + NADPH in the cytosol. D-serine dehydrogenase, encoded by k141_121_92.
- NADP+ + L-Serine ⇌ 2-Aminomalonate semialdehyde + H+ + NADPH in the cytosol. L-serine dehydrogenase (EC 1.1.1.276), encoded by k141_121_92.
- ATP + (R)-Glycerate → D-Glycerate 2-phosphate + ADP + H+ in the cytosol. Glycerate kinase (EC 2.7.1.165, 2.7.1.31), encoded by k141_16_1.
- L-Aspartate 4-semialdehyde + H+ + NADH → L-Homoserine + NAD+ in the cytosol. Homoserine dehydrogenase  NADH   irreversible (EC 1.1.1.3), encoded by k141_213_25.
- 3-Phospho-D-glycerate + NAD+ → 3-Phosphohydroxypyruvate + H+ + NADH in the cytosol. Phosphoglycerate dehydrogenase (EC 1.1.1.95), encoded by k141_121_79 or k141_123_58 or k141_169_87 or k141_250_15.
- 3-Phosphohydroxypyruvate + L-Glutamate → 2-Oxoglutarate + O-Phospho-L-serine in the cytosol. Phosphoserine transaminase (EC 2.6.1.52), encoded by k141_123_59 or k141_209_26.
- H2O + O-Phospho-L-serine → Phosphate + L-Serine in the cytosol. Phosphoserine phosphatase (L-serine) (EC 3.1.3.3), encoded by k141_76_36.
- L-Serine + 5,6,7,8-Tetrahydrofolate ⇌ Glycine + H2O + 5,10-Methylenetetrahydrofolate in the cytosol. Glycine hydroxymethyltransferase, reversible (EC 2.1.2.1), encoded by k141_145_49.
- Acetyl-CoA + Glycine ⇌ L-2-Amino-3-oxobutanoate + CoA in the cytosol. Glycine C-acetyltransferase (EC 2.3.1.29, 2.3.1.37), encoded by k141_169_12.
- L-Serine → Ammonium + Pyruvate in the cytosol. L-serine deaminase (EC 4.3.1.15, 4.3.1.17, 4.3.1.19), encoded by k141_146_8 or k141_250_33.
- D-Serine → Ammonium + Pyruvate in the cytosol. D-serine deaminase (EC 4.3.1.18), encoded by k141_146_8.
- NAD+ + L-Threonine → L-2-Amino-3-oxobutanoate + H+ + NADH in the cytosol. L-threonine dehydrogenase (EC 1.1.1.103), encoded by k141_169_13 or k141_17_51 or k141_208_2.